Selenocompound metabolism in Listeria monocytogenes serotype 1/2a str. 95-0093
Subsystem of 1196177.3 (emmamglass/PATHGENN), a genome-scale metabolic model of Listeria monocytogenes serotype 1/2a str. 95-0093. It holds 8 reactions and 25 genes.
The model file names no subsystems; reactions are grouped by the subsystem or pathway that their identifiers have in BiGG, VMH, KEGG or MetaCyc, so a group may be only a fragment of its pathway.
Gene identifiers with a prefix, such as pmob:HG718_01310, appear to be sequence matches in KEGG and can belong to other species.

reaction | equation | compartment | EC | gene rule | PMID
rxn23129_c: ATP:selenate adenylyltransferase | Selenate + ATP <=> PPi + Adenylylselenate | cytosol | 2.7.7.4 | pmob:HG718_01310 or nio:NITINOP_1277 or rpe:RPE_1761 or dvn:HQ394_03370 or bsk:BCA52141_I1379 or fer:FNB15_04195 | -
rxn32752_c: Hydrogen selenide:NADP+ oxidoreductase | Selenite + 3 NADPH + 4 H+ <=> Selenide + 3 H2O + 3 NADP | cytosol | 1.8.1.-, 1.8.1.9 | rop:ROP_71870 or lmo:lmo2478 or hcv:FTV88_2844 or tfa:BW733_11380 or mvq:MYVA_2637 or elm:ELI_0642 or git:C6V83_10585 or cte:CT1512 or chg:AXF12_10775 | -
rxn27531_c: Selenide,Water Dikinase | H2O + ATP + Selenide <=> Selenophosphate + Phosphate + AMP + H+ | cytosol | 2.7.9.3 | mbs:MRBBS_2005 | -
rxn16213_c: methaneselenol:NADP+ oxidoreductase | Methylselenic acid + 2 NADPH + 3 H+ <=> Methaneselenol + 2 H2O + 2 NADP | cytosol | 1.8.1.9 | rop:ROP_71870 or lmo:lmo2478 or hcv:FTV88_2844 or tfa:BW733_11380 or mvq:MYVA_2637 or elm:ELI_0642 or git:C6V83_10585 or cte:CT1512 or chg:AXF12_10775 | -
rxn03263_c: Selenomethionine methanethiol-lyase (deaminating) | Selenomethionine + H2O <=> Methaneselenol + NH3 + 2-Oxobutyrate | cytosol | 4.4.1.1, 4.4.1.11 | rfr:Rfer_4139 | -
rxn31264_c: O-phosphorylhomoserine phosphate-lyase (adding selenocysteine) | Selenocysteine + O-Phosphorylhomoserine <=> Phosphate + Selenocystathionine | cytosol | 2.5.1.48 | lmo:lmo1680 | -
rxn03379_c: Selenocystathionine L-homocysteine-lyase (deaminating) | Selenocystathionine + H2O <=> Selenohomocysteine + NH3 + Pyruvate | cytosol | 4.4.1.8 | lmn:LM5578_2569 or lmn:LM5578_1826 or fia:NA23_01565 | -
rxn16206_c: 5-methyltetrahydropteroyltri-L-glutamate:L-selenohomocysteine Se-methyltransferase | 5-Methyltetrahydropteroyltri-L-glutamate + Selenohomocysteine <=> Selenomethionine + Tetrahydropteroyltri-L-glutamate | cytosol | 2.1.1.13, 2.1.1.14 | lmr:LMR479A_1780 or lmn:LM5578_0924 or daa:AKL17_2636 or sagr:SAIL_20510 | -

Genes: lmn:LM5578_2569, lmn:LM5578_1826, fia:NA23_01565, pmob:HG718_01310, nio:NITINOP_1277, rpe:RPE_1761, dvn:HQ394_03370, bsk:BCA52141_I1379, fer:FNB15_04195, rop:ROP_71870, lmo:lmo2478, hcv:FTV88_2844, tfa:BW733_11380, mvq:MYVA_2637, elm:ELI_0642, git:C6V83_10585, cte:CT1512, chg:AXF12_10775, mbs:MRBBS_2005, lmo:lmo1680, lmr:LMR479A_1780, lmn:LM5578_0924, daa:AKL17_2636, sagr:SAIL_20510, rfr:Rfer_4139